Riboflavin metabolism in Synechococcus elongatus PCC 7942 = FACHB-805
Subsystem of Synechococcus elongatus PCC 7942_GCF_000012525.1.seed (wupeng1998/PEAR), a genome-scale metabolic model of Synechococcus elongatus PCC 7942 = FACHB-805. It holds 10 reactions and 6 genes.
The model file names no subsystems; reactions are grouped by the subsystem or pathway that their identifiers have in BiGG, VMH, KEGG or MetaCyc, so a group may be only a fragment of its pathway.

1. D-ribulose 5-phosphate formate-lyase (L-3,4-dihydroxybutan-2-one 4-phosphate-forming), EC 4.1.99.12
   D-Ribulose5-phosphate => Formate + H+ + 3-4-dihydroxy-2-butanone4-phosphate  (cytosol)
   Genes: WP_011378031.1

2. 5-amino-6-(D-ribitylamino)uracil butanedionetransferase, EC 2.5.1.78
   4--1-D-Ribitylamino-5-aminouracil + 3-4-dihydroxy-2-butanone4-phosphate => 2 H2O + Phosphate + H+ + 6-7-Dimethyl-8--1-D-ribityllumazine  (cytosol)
   Genes: WP_011244164.1

3. 6,7-Dimethyl-8-(1-D-ribityl)lumazine:6,7-dimethyl-8-(1-D-ribityl)lumazine 2,3-butanediyltransferase, EC 2.5.1.9
   H+ + 2 6-7-Dimethyl-8--1-D-ribityllumazine => Riboflavin + 4--1-D-Ribitylamino-5-aminouracil  (cytosol)
   Genes: WP_011378116.1

4. ATP:riboflavin 5'-phosphotransferase, EC 2.7.1.26
   ATP + Riboflavin => ADP + FMN + H+  (cytosol)
   Genes: WP_011243340.1

5. ATP:FMN adenylyltransferase, EC 2.7.7.2
   ATP + FMN => PPi + FAD  (cytosol)
   Genes: WP_011243340.1

6. GTP 7,8-8,9-dihydrolase (diphosphate-forming), EC 3.5.4.25
   3 H2O + GTP => PPi + Formate + 3 H+ + 2,5-Diamino-6-(5'-phosphoribosylamino)-4-pyrimidineone  (cytosol)
   Genes: WP_011378031.1

7. 2,5-Diamino-6-hydroxy-4-(5-phosphoribosylamino)-pyrimidine 2-aminohydrolase, EC 3.5.4.26
   H2O + H+ + 2,5-Diamino-6-(5'-phosphoribosylamino)-4-pyrimidineone => NH3 + 5-Amino-6--5-phosphoribosylaminouracil  (cytosol)
   Genes: WP_011377491.1

8. 5-amino-6-(5-phosphoribitylamino)uracil:NADP+ 1'-oxidoreductase, EC 1.1.1.193
   NADP + 5-Amino-6--5-phosphoribitylaminouracil <=> NADPH + H+ + 5-Amino-6--5-phosphoribosylaminouracil  (cytosol)
   Genes: WP_011377491.1

9. 2,5-diamino-6-(5-phospho-D-ribitylamino)pyrimidin-4(3H)-one:NAD+ 1'-oxidoreductase, EC 1.1.1.302
   NADH + H+ + 2,5-Diamino-6-(5'-phosphoribosylamino)-4-pyrimidineone <=> NAD + 2,5-diamino-6-ribitylamino-4(3H)-pyrimidinone 5'-phosphate  (cytosol)
   Genes: WP_011377905.1

10. 2,5-diamino-6-ribitylamino-4(3H)-pyrimidinone 5'-phosphate deaminase, EC 3.5.4.-
   H2O + H+ + 2,5-diamino-6-ribitylamino-4(3H)-pyrimidinone 5'-phosphate => NH3 + 5-Amino-6--5-phosphoribitylaminouracil  (cytosol)
   Genes: WP_011377491.1

Genes: WP_011378031.1, WP_011243340.1, WP_011244164.1, WP_011378116.1, WP_011377491.1, WP_011377905.1